Organism: Mus musculus
Category: Metabolic

Description
A triglyceride (TG, triacylglycerol, TAG, or triacylglyceride) is an ester derived from glycerol and three fatty acids. Triglycerides are the main constituents of body fat in humans and other animals, as well as vegetable fat. They are also present in the blood to enable the bidirectional transference of adipose fat and blood glucose from the liver, and are a major component of human skin oils (Wikipedia). De novo biosynthesis of triglycerides is also known as the phosphatidic acid pathway, and it is mainly associated with the liver and adipose tissue. All membrane-localized enzymes are coloured dark green in the image. First, dihydroxyacetone phosphate (or glycerone phosphate) from glycolysis is used by the cytosolic enzyme glycerol-3-phosphate dehydrogenase [NAD(+)] to synthesize sn-glycerol 3-phosphate. Second, the mitochondrial outer membrane enzyme glycerol-3-phosphate acyltransferase esterifies an acyl-group to the sn-1 position of sn-glycerol 3-phosphate to form 1-acyl-sn-glycerol 3-phosphate (lysophosphatidic acid or LPA). The next three steps are localized to the endoplasmic reticulum membrane. The enzyme 1-acyl-sn-glycerol-3-phosphate acyltransferase converts LPA into phosphatidic acid (1,2-diacyl-sn-glycerol 3-phosphate) by esterifying an acyl-group to the sn-2 position of the glycerol backbone. Next, magnesium-dependent phosphatidate phosphatase catalyzes the conversion of phosphatidic acid into diacylglycerol. Last, the enzyme diacylglycerol O-acyltransferase synthesizes triacylglycerol from diacylglycerol and a fatty acyl-CoA.

Reactions and transport
1. NADH + Dihydroxyacetone phosphate + Hydrogen Ion => NAD + Glycerol 3-phosphate; enzyme: Glycerol-3-phosphate dehydrogenase [NAD(+)], cytoplasmic (Gpd1)
2. Anteisoheneicosanoyl-CoA + Glycerol 3-phosphate => Coenzyme A + LPA(a-21:0/0:0); enzyme: Glycerol-3-phosphate acyltransferase 1, mitochondrial (Gpam)
3. Transport: LPA(a-21:0/0:0) [Mitochondrial Outer Membrane] => LPA(a-21:0/0:0) [Endoplasmic Reticulum Membrane]
4. Isooctadecanoyl-CoA + LPA(a-21:0/0:0) => Coenzyme A + PA(a-21:0/i-18:0); enzyme: 1-acyl-sn-glycerol-3-phosphate acyltransferase beta (Agpat2)
5. PA(a-21:0/i-18:0) + Water => DG(a-21:0/i-18:0/0:0) + Phosphate; enzyme: Phosphatidate phosphatase LPIN1 (Lpin1)
6. DG(a-21:0/i-18:0/0:0) + Isodocosanoyl-CoA => Coenzyme A + TG(a-21:0/i-18:0/i-22:0); enzyme: Diacylglycerol O-acyltransferase 1 (Dgat1)

Linked pathways
Glycolysis via Dihydroxyacetone phosphate

Proteins
Diacylglycerol O-acyltransferase 1 (Dgat1, Q9Z2A7); Glycerol-3-phosphate acyltransferase 1, mitochondrial (Gpam, Q61586); Phosphatidate phosphatase LPIN1 (Lpin1, Q91ZP3); 1-acyl-sn-glycerol-3-phosphate acyltransferase beta (Agpat2, Q8K3K7); Glycerol-3-phosphate dehydrogenase [NAD(+)], cytoplasmic (Gpd1, P13707)

Metabolites
Anteisoheneicosanoyl-CoA; Coenzyme A; DG(a-21:0/i-18:0/0:0); Dihydroxyacetone phosphate; Glycerol 3-phosphate; Hydrogen Ion; Isodocosanoyl-CoA; Isooctadecanoyl-CoA; LPA(a-21:0/0:0); NAD; NADH; PA(a-21:0/i-18:0); Phosphate; TG(a-21:0/i-18:0/i-22:0); Water

Pathway: De Novo Triacylglycerol Biosynthesis TG(a-21:0/i-18:0/i-22:0) (SMP0103338, PW104378)